pyruvate fermentation to (R)-acetoin I in an organism or community that the file does not name
Subsystem of filtered-Reactions.tbl (DriesClose/Validation-PaRMMoSaHN), a genome-scale metabolic model of an organism or community that the file does not name. It holds 8 reactions and 6 genes.

1. (R)-Acetoin:NAD+ oxidoreductase, EC 1.1.1.303
   NAD + (-)-acetoin <=> H+ + NADH + DTYL  (cytosol)
   Genes: EABAIN_00235

2. pyruvate:pyruvate acetaldehydetransferase (decarboxylating), EC 2.2.1.6, 4.1.3.18
   H+ + 2 Pyruvate => CO2 + ALCTT  (cytosol)
   Genes: (EABAIN_06315 or EABAIN_06475 or EABAIN_11345) and EABAIN_06480

3. 2-Acetolactate pyruvate-lyase (carboxylating), EC 2.2.1.6, 4.1.3.18
   ALCTT + TPP <=> Pyruvate + 2-Hydroxyethyl-ThPP  (cytosol)
   Genes: (EABAIN_06315 or EABAIN_06475 or EABAIN_11345) and EABAIN_06480

4. pyruvate:thiamin diphosphate acetaldehydetransferase (decarboxylating), EC 2.2.1.6, 4.1.3.18
   H+ + Pyruvate + TPP => CO2 + 2-Hydroxyethyl-ThPP  (cytosol)
   Genes: EABAIN_00235 and (EABAIN_00240 or EABAIN_06480) and (EABAIN_06315 or EABAIN_06475 or EABAIN_11345)

5. (S)-2-Aceto-2-hydroxybutanoate pyruvate-lyase (carboxylating), EC 2.2.1.6, 4.1.3.18
   2-Hydroxyethyl-ThPP + 2-Oxobutyrate <=> TPP + 2-Aceto-2-hydroxybutanoate  (cytosol)
   Genes: (EABAIN_06315 or EABAIN_06475 or EABAIN_11345) and EABAIN_06480

6. (S)-2-Acetolactate pyruvate-lyase (carboxylating), EC 2.2.1.6, 4.1.3.18
   TPP + (2S)-2-hydroxy-2-methyl-3-oxobutanoate <=> Pyruvate + 2-Hydroxyethyl-ThPP  (cytosol)
   Genes: (EABAIN_06315 or EABAIN_06475 or EABAIN_11345) and EABAIN_06480

7. pyruvate:2-oxobutanoate acetaldehydetransferase (decarboxylating), EC 2.2.1.6, 4.1.3.18
   H+ + Pyruvate + 2-Oxobutyrate => CO2 + 2-Aceto-2-hydroxybutanoate  (cytosol)
   Genes: (EABAIN_06315 or EABAIN_06475 or EABAIN_11345) and EABAIN_06480

8. pyruvate:pyruvate acetaldehydetransferase (decarboxylating), EC 2.2.1.6, 4.1.3.18
   H+ + 2 Pyruvate => CO2 + (2S)-2-hydroxy-2-methyl-3-oxobutanoate  (cytosol)
   Genes: (EABAIN_06315 or EABAIN_06475 or EABAIN_11345) and EABAIN_06480